One subsystem of 1263051.0 (lanl/friendlyNets), a genome-scale metabolic model of Bacteroides pectinophilus CAG:437: 3 reactions and 1 gene.
The model file names no subsystems; reactions are grouped by the subsystem or pathway that their identifiers have in BiGG, VMH, KEGG or MetaCyc, so a group may be only a fragment of its pathway.

1. sn-Glycerol-3-phosphate:NADP+ 2-oxidoreductase, EC 1.1.1.94
   NADP + Glycerol-3-phosphate <-> Glycerone-phosphate + NADPH + H+  (cytosol)
   Genes: CDD55844.1

2. sn-Glycerol-3-phosphate:NAD+ 2-oxidoreductase, EC 1.1.1.8, 1.1.1.94
   NAD + Glycerol-3-phosphate <-> NADH + H+ + Glycerone-phosphate  (cytosol)
   Genes: CDD55844.1

3. CDPglycerol phosphoglycerohydrolase, EC 3.6.1.16
   CMP + 2 H+ + Glycerol-3-phosphate -> H2O + CDPglycerol  (cytosol)

Subsystem: Glycerophospholipid metabolism